One subsystem of P_distasonis (behzadk/ParaGEM), a genome-scale metabolic model of an organism or community that the file does not name: 14 reactions and 12 genes.
The model file names no subsystems; reactions are grouped by the subsystem or pathway that their identifiers have in BiGG, VMH, KEGG or MetaCyc, so a group may be only a fragment of its pathway.

1. Allantoate amidinohydrolase  reversible, EC 3.5.3.4
   Allantoate + H2O <-> (-)-Ureidoglycolate + Urea  (cytosol)

2. Imidazoleglycerol-phosphate dehydratase, EC 4.2.1.19
   D-erythro-1-(Imidazol-4-yl)glycerol 3-phosphate -> H2O + 3-(Imidazol-4-yl)-2-oxopropyl phosphate  (cytosol)
   Genes: ABR42737_1

3. Histidinol-phosphate transaminase, EC 2.6.1.9
   L-Glutamate + 3-(Imidazol-4-yl)-2-oxopropyl phosphate -> 2-Oxoglutarate + L-Histidinol phosphate  (cytosol)
   Genes: ABR42736_1

4. Histidinol-phosphatase, EC 3.1.3.15
   H2O + L-Histidinol phosphate -> L-Histidinol + Phosphate  (cytosol)
   Genes: ABR42737_1 or ABR42999_1 or ABR44386_1

5. Histidinol dehydrogenase, EC 1.1.1.23
   H2O + L-Histidinol + 2 NAD+ -> 3 H+ + L-Histidine + 2 NADH  (cytosol)
   Genes: ABR42735_1

6. Histidase r, EC 4.3.1.3
   L-Histidine -> Ammonium + Urocanate  (cytosol)
   Genes: ABR45346_1

7. Urocanase, EC 4.2.1.49
   H2O + Urocanate -> 4-Imidazolone-5-propanoate  (cytosol)
   Genes: ABR45342_1

8. Imidazolonepropionase, EC 3.5.2.7
   H2O + 4-Imidazolone-5-propanoate -> H+ + N-Formimidoyl-L-glutamate  (cytosol)
   Genes: ABR45344_1

9. N-Formyl-L-glutamate amidohydrolase, EC 3.5.1.68
   H2O + N-Formyl-L-glutamate -> Formate + L-Glutamate + 2 H+  (cytosol)

10. Phosphoribosylpyrophosphate synthetase, EC 2.7.6.1
   ATP + Alpha-D-Ribose 5-phosphate <-> AMP + H+ + 5-Phospho-alpha-D-ribose 1-diphosphate  (cytosol)
   Genes: ABR45464_1

11. ATP phosphoribosyltransferase, EC 2.4.2.17
   ATP + 5-Phospho-alpha-D-ribose 1-diphosphate -> Diphosphate + 1-(5-Phosphoribosyl)-ATP  (cytosol)
   Genes: ABR42734_1

12. Phosphoribosyl-ATP pyrophosphatase, EC 3.6.1.31
   H2O + 1-(5-Phosphoribosyl)-ATP -> H+ + Diphosphate + 1-(5-Phosphoribosyl)-AMP  (cytosol)
   Genes: ABR42735_1 or ABR43752_1

13. Phosphoribosyl-AMP cyclohydrolase, EC 3.5.4.19
   H2O + 1-(5-Phosphoribosyl)-AMP -> 1-(5-Phosphoribosyl)-5-[(5-phosphoribosylamino)methylideneamino]imidazole-4-carboxamide  (cytosol)
   Genes: ABR42735_1 or ABR43752_1

14. 1-(5-phosphoribosyl)-5-[(5-phosphoribosylamino)methylideneamino)imidazole-4-carboxamide isomerase, EC 5.3.1.16
   1-(5-Phosphoribosyl)-5-[(5-phosphoribosylamino)methylideneamino]imidazole-4-carboxamide <-> 5-[(5-phospho-1-deoxyribulos-1-ylamino)methylideneamino]-1-(5-phosphoribosyl)imidazole-4-carboxamide  (cytosol)
   Genes: ABR43750_1

Genes: ABR42734_1, ABR45346_1, ABR42735_1, ABR42737_1, ABR42999_1, ABR44386_1, ABR42736_1, ABR45344_1, ABR43752_1, ABR43750_1, ABR45464_1, ABR45342_1

Subsystem: Histidine metabolism